Pathway: Glycolysis / Gluconeogenesis - Sedimentibacter sp. MB35-C1
KEGG pathway sedm00010
Organism: Sedimentibacter sp. MB35-C1 (Prokaryotes > Bacteria > other Bacillota > Sedimentibacter)
Derived from the reference map by orthology, which does not show that the pathway is active here.
Only part of this genome's gene assignments is listed here.
Class: Metabolism > Carbohydrate metabolism

[Gluconeogenesis, oxaloacetate => fructose-6P (module M00003, complete in this genome)]
(1) Oxaloacetate => Phosphoenolpyruvate. GTP + Oxaloacetate <=> GDP + Phosphoenolpyruvate + CO2 (R00431, EC 4.1.1.32). Catalysed by phosphoenolpyruvate carboxykinase (GTP): RBQ61_16910. Alternatively: ITP + Oxaloacetate <=> IDP + Phosphoenolpyruvate + CO2 (R00726, EC 4.1.1.32). Catalysed by phosphoenolpyruvate carboxykinase (GTP): RBQ61_16910.
(2) Phosphoenolpyruvate <=> 2-Phospho-D-glycerate. 2-Phospho-D-glycerate <=> Phosphoenolpyruvate + H2O (R00658, EC 4.2.1.11). Catalysed by enolase 1/2/3: eno (RBQ61_12120).
(3) 2-Phospho-D-glycerate <=> 3-Phospho-D-glycerate (R01518, EC 5.4.2.12). Catalysed by 2,3-bisphosphoglycerate-independent phosphoglycerate mutase: gpmI (RBQ61_12125); 2,3-bisphosphoglycerate-independent phosphoglycerate mutase: RBQ61_09020.
(4) 3-Phospho-D-glycerate <=> 3-Phospho-D-glyceroyl phosphate. Reaction R01512.
(5) 3-Phospho-D-glyceroyl phosphate <=> D-Glyceraldehyde 3-phosphate. D-Glyceraldehyde 3-phosphate + Orthophosphate + NAD+ <=> 3-Phospho-D-glyceroyl phosphate + NADH + H+ (R01061, EC 1.2.1.12). Catalysed by glyceraldehyde 3-phosphate dehydrogenase (phosphorylating): gap (RBQ61_12140).
(6) D-Glyceraldehyde 3-phosphate <=> Glycerone phosphate (R01015, EC 5.3.1.1). Catalysed by triosephosphate isomerase (TIM): tpiA (RBQ61_12130).
(7) Glycerone phosphate + D-Glyceraldehyde 3-phosphate <=> D-Fructose 1,6-bisphosphate. D-Fructose 1,6-bisphosphate <=> Glycerone phosphate + D-Glyceraldehyde 3-phosphate (R01068, EC 4.1.2.13). Catalysed by fructose-bisphosphate aldolase, class II: fba (RBQ61_06480).
(8) D-Fructose 1,6-bisphosphate => D-Fructose 6-phosphate. D-Fructose 1,6-bisphosphate + H2O <=> D-Fructose 6-phosphate + Orthophosphate (R00762, EC 3.1.3.11). Catalysed by fructose-1,6-bisphosphatase II: glpX (RBQ61_04755); fructose-1,6-bisphosphatase III: RBQ61_07815.

[Glycolysis (Embden-Meyerhof pathway), glucose => pyruvate (module M00001, partly present)]
(1) alpha-D-Glucose => alpha-D-Glucose 6-phosphate. Reaction R01786 or R02189 or R09085.
(2) alpha-D-Glucose 6-phosphate <=> D-Fructose 6-phosphate. Reaction R13199.
(3) D-Fructose 6-phosphate => D-Fructose 1,6-bisphosphate. ATP + D-Fructose 6-phosphate <=> ADP + D-Fructose 1,6-bisphosphate (R00756, EC 2.7.1.11). Catalysed by 6-phosphofructokinase 1: pfkA (RBQ61_14730).
(4) D-Fructose 1,6-bisphosphate <=> Glycerone phosphate + D-Glyceraldehyde 3-phosphate. Reaction R01068 (fba), as in step 7 of module M00003.
(5) Glycerone phosphate <=> D-Glyceraldehyde 3-phosphate. Reaction R01015 (tpiA), as in step 6 of module M00003.
(6) D-Glyceraldehyde 3-phosphate <=> 3-Phospho-D-glyceroyl phosphate. Reaction R01061 (gap), as in step 5 of module M00003.
(7) 3-Phospho-D-glyceroyl phosphate <=> 3-Phospho-D-glycerate. Reaction R01512.
(8) 3-Phospho-D-glycerate <=> 2-Phospho-D-glycerate. Reaction R01518 (gpmI, RBQ61_09020), as in step 3 of module M00003.
(9) 2-Phospho-D-glycerate <=> Phosphoenolpyruvate. Reaction R00658 (eno), as in step 2 of module M00003.
(10) Phosphoenolpyruvate => Pyruvate. ATP + Pyruvate <=> ADP + Phosphoenolpyruvate (R00200, EC 2.7.1.40). Catalysed by pyruvate kinase: pyk (RBQ61_14725).

[Further reactions]
* Pyruvate <=> Acetyl-CoA. 2 Reduced ferredoxin + Acetyl-CoA + CO2 + 2 H+ <=> 2 Oxidized ferredoxin + Pyruvate + CoA (R01196, EC 1.2.7.1, 1.2.7.11). Catalysed by 2-oxoglutarate/2-oxoacid ferredoxin oxidoreductase subunit alpha: RBQ61_12240; 2-oxoglutarate/2-oxoacid ferredoxin oxidoreductase subunit beta: RBQ61_02050; pyruvate-ferredoxin/flavodoxin oxidoreductase: nifJ (RBQ61_04685), nifJ (RBQ61_07540).
* Enzyme N6-(dihydrolipoyl)lysine <=> Enzyme N6-(lipoyl)lysine. Enzyme N6-(dihydrolipoyl)lysine + NAD+ <=> Enzyme N6-(lipoyl)lysine + NADH + H+ (R07618, EC 1.8.1.4). Catalysed by dihydrolipoyl dehydrogenase: lpdA (RBQ61_05020), lpdA (RBQ61_07810), lpdA (RBQ61_09120).
* Pyruvate <=> Phosphoenolpyruvate. ATP + Pyruvate + Orthophosphate <=> AMP + Phosphoenolpyruvate + Diphosphate (R00206, EC 2.7.9.1). Catalysed by pyruvate, orthophosphate dikinase: ppdK (RBQ61_13325).

[Modules complete in this genome]
* Glycolysis, core module involving three-carbon compounds (M00002)
* Gluconeogenesis, oxaloacetate => fructose-6P (M00003)
* Pyruvate oxidation, pyruvate => acetyl-CoA (M00307)
